Pathway: Biosynthesis of secondary metabolites - Escherichia coli O18:K1 PMV-1 (ExPEC) (part 2 of 3)
KEGG pathway ecoi01110
Organism: Escherichia coli O18:K1 PMV-1 (ExPEC) (Prokaryotes > Bacteria > Enterobacteria > Escherichia)
Projected from a reference pathway through KEGG orthologs, so not all of it need apply to this organism.

Phenylalanine biosynthesis, chorismate => phenylpyruvate => phenylalanine (module M00024, complete in this genome):
(2) Prephenate <=> Phenylpyruvate. Prephenate <=> Phenylpyruvate + H2O + CO2 (R01373, EC 4.2.1.51). Catalysed by chorismate mutase / prephenate dehydratase: pheA.
(3) Phenylpyruvate <=> L-Phenylalanine. L-Phenylalanine + 2-Oxoglutarate <=> Phenylpyruvate + L-Glutamate (R00694, EC 2.6.1.1, 2.6.1.57, 2.6.1.9). Catalysed by aspartate aminotransferase: aspC_1 (ECOPMV1_00965); histidinol-phosphate aminotransferase: hisC; aromatic-amino-acid transaminase: tyrB (ECOPMV1_04496).

Cysteine biosynthesis, serine => cysteine (module M00021, complete in this genome):
(1) L-Serine <=> O-Acetyl-L-serine. L-Serine + Acetyl-CoA <=> O-Acetyl-L-serine + CoA (R00586, EC 2.3.1.30). Catalysed by serine O-acetyltransferase: cysE_2 (ECOPMV1_03943).
(2) O-Acetyl-L-serine + Hydrogen sulfide <=> L-Cysteine. O-Acetyl-L-serine + Hydrogen sulfide <=> L-Cysteine + Acetate (R00897, EC 2.5.1.47). Catalysed by cysteine synthase: cysK (ECOPMV1_02617).

C10-C20 isoprenoid biosynthesis, bacteria (module M00364, complete in this genome):
(1) Dimethylallyl diphosphate + Isopentenyl diphosphate <=> Geranyl diphosphate. Dimethylallyl diphosphate + Isopentenyl diphosphate <=> Diphosphate + Geranyl diphosphate (R01658, EC 2.5.1.1). Catalysed by farnesyl diphosphate synthase: ispA (ECOPMV1_00407).
(2) Geranyl diphosphate + Isopentenyl diphosphate <=> trans,trans-Farnesyl diphosphate. Geranyl diphosphate + Isopentenyl diphosphate <=> Diphosphate + trans,trans-Farnesyl diphosphate (R02003, EC 2.5.1.10). Catalysed by farnesyl diphosphate synthase: ispA.
(3) trans,trans-Farnesyl diphosphate + Isopentenyl diphosphate <=> Geranylgeranyl diphosphate. Reaction R02061. No gene is listed for this step.

Lysine biosynthesis, DAP aminotransferase pathway, aspartate => lysine (module M00527, partly present):
(1) L-Aspartate <=> 4-Phospho-L-aspartate. Reaction R00480 (lysC, thrA, metL), as in step 1 of module M00018.
(2) 4-Phospho-L-aspartate <=> L-Aspartate 4-semialdehyde. Reaction R02291 (asd), as in step 2 of module M00018.
(3) L-Aspartate 4-semialdehyde <=> (2S,4S)-4-Hydroxy-2,3,4,5-tetrahydrodipicolinate. L-Aspartate 4-semialdehyde + Pyruvate <=> (2S,4S)-4-Hydroxy-2,3,4,5-tetrahydrodipicolinate + H2O (R10147, EC 4.3.3.7). Catalysed by 4-hydroxy-tetrahydrodipicolinate synthase: dapA_1 (ECOPMV1_00691), dapA_2 (ECOPMV1_02671), dapA_3 (ECOPMV1_03780).
(4) (2S,4S)-4-Hydroxy-2,3,4,5-tetrahydrodipicolinate <=> 2,3,4,5-Tetrahydrodipicolinate. 2,3,4,5-Tetrahydrodipicolinate + NAD+ + H2O <=> (2S,4S)-4-Hydroxy-2,3,4,5-tetrahydrodipicolinate + NADH + H+ (R04198, EC 1.17.1.8). Catalysed by 4-hydroxy-tetrahydrodipicolinate reductase: dapB (ECOPMV1_00030). Alternatively: 2,3,4,5-Tetrahydrodipicolinate + NADP+ + H2O <=> (2S,4S)-4-Hydroxy-2,3,4,5-tetrahydrodipicolinate + NADPH + H+ (R04199, EC 1.17.1.8). Catalysed by 4-hydroxy-tetrahydrodipicolinate reductase: dapB.
(5) 2,3,4,5-Tetrahydrodipicolinate <=> LL-2,6-Diaminoheptanedioate. Reaction R07613. No gene is listed for this step.
(6) LL-2,6-Diaminoheptanedioate <=> meso-2,6-Diaminoheptanedioate (R02735, EC 5.1.1.7). Catalysed by diaminopimelate epimerase: dapF (ECOPMV1_04147).
(7) meso-2,6-Diaminoheptanedioate <=> L-Lysine. meso-2,6-Diaminoheptanedioate <=> L-Lysine + CO2 (R00451, EC 4.1.1.20). Catalysed by diaminopimelate decarboxylase: lysA (ECOPMV1_03128).

C5 isoprenoid biosynthesis, non-mevalonate pathway (module M00096, partly present):
(1) D-Glyceraldehyde 3-phosphate + Pyruvate <=> 1-Deoxy-D-xylulose 5-phosphate. Pyruvate + D-Glyceraldehyde 3-phosphate <=> 1-Deoxy-D-xylulose 5-phosphate + CO2 (R05636, EC 2.2.1.7). Catalysed by 1-deoxy-D-xylulose-5-phosphate synthase: dxs (ECOPMV1_00406).
(2) 1-Deoxy-D-xylulose 5-phosphate <=> 2-C-Methyl-D-erythritol 4-phosphate. 2-C-Methyl-D-erythritol 4-phosphate + NADP+ <=> 1-Deoxy-D-xylulose 5-phosphate + NADPH + H+ (R05688, EC 1.1.1.267). Catalysed by 1-deoxy-D-xylulose-5-phosphate reductoisomerase: dxr (ECOPMV1_00178).
(3) 2-C-Methyl-D-erythritol 4-phosphate <=> 4-(Cytidine 5'-diphospho)-2-C-methyl-D-erythritol. 2-C-Methyl-D-erythritol 4-phosphate + CTP <=> 4-(Cytidine 5'-diphospho)-2-C-methyl-D-erythritol + Diphosphate (R05633, EC 2.7.7.60). Catalysed by 2-C-methyl-D-erythritol 4-phosphate cytidylyltransferase: ispD (ECOPMV1_03007).
(4) 4-(Cytidine 5'-diphospho)-2-C-methyl-D-erythritol <=> 2-Phospho-4-(cytidine 5'-diphospho)-2-C-methyl-D-erythritol. 4-(Cytidine 5'-diphospho)-2-C-methyl-D-erythritol + ATP <=> 2-Phospho-4-(cytidine 5'-diphospho)-2-C-methyl-D-erythritol + ADP (R05634, EC 2.7.1.148). Catalysed by 4-diphosphocytidyl-2-C-methyl-D-erythritol kinase: ispE (ECOPMV1_01337).
(5) 2-Phospho-4-(cytidine 5'-diphospho)-2-C-methyl-D-erythritol <=> 2-C-Methyl-D-erythritol 2,4-cyclodiphosphate. 2-Phospho-4-(cytidine 5'-diphospho)-2-C-methyl-D-erythritol <=> 2-C-Methyl-D-erythritol 2,4-cyclodiphosphate + CMP (R05637, EC 4.6.1.12). Catalysed by 2-C-methyl-D-erythritol 2,4-cyclodiphosphate synthase: ispF (ECOPMV1_03006).
(6) 2-C-Methyl-D-erythritol 2,4-cyclodiphosphate <=> 1-Hydroxy-2-methyl-2-butenyl 4-diphosphate. Reaction R08689 or R10859. No gene is listed for this step.
(7) 1-Hydroxy-2-methyl-2-butenyl 4-diphosphate <=> Isopentenyl diphosphate. 1-Hydroxy-2-methyl-2-butenyl 4-diphosphate + 2 Reduced ferredoxin + 2 H+ <=> Isopentenyl diphosphate + 2 Oxidized ferredoxin + H2O (R05884, EC 1.17.7.4). Catalysed by 4-hydroxy-3-methylbut-2-en-1-yl diphosphate reductase: ispH (ECOPMV1_00027).
(8) Isopentenyl diphosphate <=> Dimethylallyl diphosphate (R01123, EC 5.3.3.2). Catalysed by isopentenyl-diphosphate Delta-isomerase: idi (ECOPMV1_03161).

Ornithine-ammonia cycle (module M00978, partly present):
(1) Ammonia <=> L-Glutamine. ATP + L-Glutamate + Ammonia <=> ADP + Orthophosphate + L-Glutamine (R00253, EC 6.3.1.2). Catalysed by glutamine synthetase: glnA (ECOPMV1_04233).
(2) L-Glutamine <=> Carbamoyl phosphate. 2 ATP + L-Glutamine + HCO3- + H2O <=> 2 ADP + Orthophosphate + L-Glutamate + Carbamoyl phosphate (R00575, EC 6.3.5.5). Catalysed by carbamoyl-phosphate synthase large subunit: carB (ECOPMV1_00032); carbamoyl-phosphate synthase small subunit: carA (ECOPMV1_00031).
(3) Carbamoyl phosphate <=> L-Citrulline. Carbamoyl phosphate + L-Ornithine <=> Orthophosphate + L-Citrulline (R01398, EC 2.1.3.3). Catalysed by ornithine carbamoyltransferase: argF (ECOPMV1_04718), argI (ECOPMV1_04722).
(4) L-Citrulline <=> N-(L-Arginino)succinate. ATP + L-Citrulline + L-Aspartate <=> AMP + Diphosphate + N-(L-Arginino)succinate (R01954, EC 6.3.4.5). Catalysed by argininosuccinate synthase: argG (ECOPMV1_03481).
(5) N-(L-Arginino)succinate <=> L-Arginine. N-(L-Arginino)succinate <=> Fumarate + L-Arginine (R01086, EC 4.3.2.1). Catalysed by argininosuccinate lyase: argH (ECOPMV1_04363).
(6) L-Arginine <=> CO2 + Ammonia. Reaction R13308. No gene is listed for this step.

Trehalose biosynthesis, D-glucose-1P => trehalose (module M00565, partly present):
(1) D-Glucose 1-phosphate <=> ADP-glucose. ATP + D-Glucose 1-phosphate <=> Diphosphate + ADP-glucose (R00948, EC 2.7.7.27). Catalysed by glucose-1-phosphate adenylyltransferase: glgC (ECOPMV1_03746).
(2) ADP-glucose <=> Amylose. ADP-glucose + Amylose <=> ADP + Amylose (R02421, EC 2.4.1.21). Catalysed by starch synthase: glgA_2 (ECOPMV1_03745).
(3) Amylose <=> Starch (R02110, EC 2.4.1.18). Catalysed by 1,4-alpha-glucan branching enzyme: glgB (ECOPMV1_03748).
(4) Starch <=> Maltodextrin. Reaction R11261. No gene is listed for this step.
(5) Maltodextrin <=> 1-alpha-D-[(1->4)-alpha-D-Glucosyl](n-1)-alpha-D-glucopyranoside. Reaction R01824. No gene is listed for this step.
(6) 1-alpha-D-[(1->4)-alpha-D-Glucosyl](n-1)-alpha-D-glucopyranoside <=> alpha,alpha-Trehalose. Reaction R11256. No gene is listed for this step.

Further reactions:
  3-Oxo-OPC8-CoA <=> OPC6-CoA. OPC6-CoA + Acetyl-CoA <=> CoA + 3-Oxo-OPC8-CoA (R07891, EC 2.3.1.16). Catalysed by acetyl-CoA acyltransferase: fadI (ECOPMV1_02500), fadA (ECOPMV1_04203).
  3-Oxo-OPC6-CoA <=> OPC4-CoA. OPC4-CoA + Acetyl-CoA <=> CoA + 3-Oxo-OPC6-CoA (R07895, EC 2.3.1.16). Catalysed by acetyl-CoA acyltransferase: fadI, fadA.
  3-Oxo-OPC4-CoA <=> (+)-7-Isojasmonic acid CoA. (+)-7-Isojasmonic acid CoA + Acetyl-CoA <=> CoA + 3-Oxo-OPC4-CoA (R07899, EC 2.3.1.16). Catalysed by acetyl-CoA acyltransferase: fadI, fadA.
  Acetyl-CoA <=> Acetoacetyl-CoA. 2 Acetyl-CoA <=> CoA + Acetoacetyl-CoA (R00238, EC 2.3.1.16, 2.3.1.9). Catalysed by acetyl-CoA C-acetyltransferase: thlA_1 (ECOPMV1_02386), thlA_2 (ECOPMV1_03134); acetyl-CoA acyltransferase: fadI, fadA.
  trans-Anhydromevalonate 5-phosphate <=> Isopentenyl phosphate. trans-Anhydromevalonate 5-phosphate <=> Isopentenyl phosphate + CO2 (R12895, EC 4.1.1.126). Catalysed by flavin prenyltransferase: pad1.
  2-Phosphoglycolate <=> Glycolate. 2-Phosphoglycolate + H2O <=> Glycolate + Orthophosphate (R01334, EC 3.1.3.18). Catalysed by phosphoglycolate phosphatase: gph (ECOPMV1_03691).
  Glycolate + Oxygen <=> Glyoxylate + Hydrogen peroxide (R00475, EC 1.1.3.15). Catalysed by glycolate dehydrogenase FAD-linked subunit: ECOPMV1_03277; glycolate dehydrogenase FAD-binding subunit: ECOPMV1_03276; glycolate dehydrogenase iron-sulfur subunit: lutA_2 (ECOPMV1_03275).
  Hydrogen peroxide <=> Oxygen. 2 Hydrogen peroxide <=> Oxygen + 2 H2O (R00009, EC 1.11.1.6). Catalysed by catalase: katE (ECOPMV1_01830).
  Glycine <=> L-Serine. 5,10-Methylenetetrahydrofolate + Glycine + H2O <=> Tetrahydrofolate + L-Serine (R00945, EC 2.1.2.1). Catalysed by glycine hydroxymethyltransferase: glyA (ECOPMV1_02731).
  Hydroxypyruvate <=> D-Glycerate. D-Glycerate + NAD+ <=> Hydroxypyruvate + NADH + H+ (R01388, EC 1.1.1.81). Catalysed by glyoxylate/hydroxypyruvate/2-ketogluconate reductase: ghrB (ECOPMV1_03891); glyoxylate/hydroxypyruvate reductase: ghrA (ECOPMV1_01112).
  Hydroxypyruvate <=> D-Glycerate. D-Glycerate + NADP+ <=> Hydroxypyruvate + NADPH + H+ (R01392, EC 1.1.1.79, 1.1.1.81). Catalysed by glyoxylate/hydroxypyruvate/2-ketogluconate reductase: ghrB; glyoxylate/hydroxypyruvate reductase: ghrA.
  Glycine <=> Ammonia. Glycine + Tetrahydrofolate + NAD+ <=> 5,10-Methylenetetrahydrofolate + Ammonia + CO2 + NADH + H+ (R01221, EC 1.4.1.27). Catalysed by glycine cleavage system P protein (glycine dehydrogenase): gcvP (ECOPMV1_03174); dihydrolipoyl dehydrogenase: lpdA_1 (ECOPMV1_00122), lpd (ECOPMV1_04499); glycine cleavage system T protein (aminomethyltransferase): gcvT (ECOPMV1_03176); glycine cleavage system H protein: gcvH (ECOPMV1_03175).
  3,4-Dihydroxy-L-phenylalanine <=> 4,5-seco-Dopa. 3,4-Dihydroxy-L-phenylalanine + Oxygen <=> 4,5-seco-Dopa (R08836, EC 1.13.11.-). Catalysed by 4,5-DOPA dioxygenase extradiol: ygiD (ECOPMV1_03355).
  D-Fructose 6-phosphate <=> D-Mannose 6-phosphate. D-Mannose 6-phosphate <=> D-Fructose 6-phosphate (R00772, EC 5.3.1.8). Catalysed by mannose-6-phosphate isomerase: manA (ECOPMV1_01708).
  D-Mannose 6-phosphate <=> D-Mannose 1-phosphate (R01818, EC 5.4.2.8). Catalysed by phosphomannomutase: algC (ECOPMV1_02203).
  D-Mannose 1-phosphate <=> GDP-mannose. GTP + D-Mannose 1-phosphate <=> Diphosphate + GDP-mannose (R00885, EC 2.7.7.13). Catalysed by mannose-1-phosphate guanylyltransferase: manC1 (ECOPMV1_02204).
  Anthraniloyl-CoA <=> 2-Methylquinolin-4-ol. Anthraniloyl-CoA + 2 Malonyl-CoA <=> 2-Methylquinolin-4-ol + 3 CO2 + 3 CoA (R12049, EC 2.3.1.-). Catalysed by acyl carrier protein: acpP (ECOPMV1_01173), ECOPMV1_03282.
  Indoleglycerol phosphate <=> Indole. Indoleglycerol phosphate <=> Indole + D-Glyceraldehyde 3-phosphate (R02340, EC 4.2.1.20). Catalysed by tryptophan synthase alpha chain: trpA; tryptophan synthase beta chain: trpB.
  L-Methionine <=> S-Adenosyl-L-methionine. Orthophosphate + Diphosphate + S-Adenosyl-L-methionine <=> ATP + L-Methionine + H2O (R00177, EC 2.5.1.6). Catalysed by S-adenosylmethionine synthetase: metK (ECOPMV1_03215).
  Prephenate <=> L-Arogenate. Oxaloacetate + L-Arogenate <=> L-Aspartate + Prephenate (R01731, EC 2.6.1.57). Catalysed by aromatic-amino-acid transaminase: tyrB.
  L-Arogenate <=> L-Phenylalanine. L-Arogenate <=> L-Phenylalanine + H2O + CO2 (R00691, EC 4.2.1.51). Catalysed by chorismate mutase / prephenate dehydratase: pheA.
  L-Lysine <=> Cadaverine. L-Lysine <=> Cadaverine + CO2 (R00462, EC 4.1.1.18). Catalysed by lysine decarboxylase: ldcC (ECOPMV1_00192), cadA (ECOPMV1_04591).
  L-Glutamate + L-Cysteine => gamma-L-Glutamyl-L-cysteine. ATP + L-Glutamate + L-Cysteine <=> ADP + Orthophosphate + gamma-L-Glutamyl-L-cysteine (R00894, EC 6.3.2.2). Catalysed by glutamate---cysteine ligase: gshA (ECOPMV1_02945).
  trans,trans-Farnesyl diphosphate <=> di-trans,poly-cis-Undecaprenyl diphosphate. trans,trans-Farnesyl diphosphate + 8 Isopentenyl diphosphate <=> di-trans,poly-cis-Undecaprenyl diphosphate + 8 Diphosphate (R06447, EC 2.5.1.31). Catalysed by undecaprenyl diphosphate synthase: uppS (ECOPMV1_00179).
  trans,trans-Farnesyl diphosphate <=> all-trans-Octaprenyl diphosphate. trans,trans-Farnesyl diphosphate + 5 Isopentenyl diphosphate <=> all-trans-Octaprenyl diphosphate + 5 Diphosphate (R09248, EC 2.5.1.90). Catalysed by octaprenyl-diphosphate synthase: ispB (ECOPMV1_03498).
  Acyl-carrier protein + Malonyl-CoA <=> Malonyl-[acyl-carrier protein]. Malonyl-CoA + Acyl-carrier protein <=> CoA + Malonyl-[acyl-carrier protein] (R01626, EC 2.3.1.39). Catalysed by [acyl-carrier-protein] S-malonyltransferase: fabD (ECOPMV1_01171).
  Acetyl-CoA <=> Malonyl-CoA. ATP + Acetyl-CoA + HCO3- <=> ADP + Orthophosphate + Malonyl-CoA (R00742, EC 6.4.1.2). Catalysed by acetyl-CoA carboxylase, biotin carboxylase subunit: accC (ECOPMV1_03558); acetyl-CoA carboxylase carboxyl transferase subunit alpha: accA (ECOPMV1_00191); acetyl-CoA carboxylase carboxyl transferase subunit beta: accD (ECOPMV1_02475); acetyl-CoA carboxylase biotin carboxyl carrier protein: accB (ECOPMV1_03557).
  Acetate <=> Acetyl-CoA. ATP + Acetate + CoA <=> AMP + Diphosphate + Acetyl-CoA (R00235, EC 6.2.1.1). Catalysed by acetyl-CoA synthetase: acs (ECOPMV1_04522).
  Propanoyl-CoA + Acetyl-CoA <=> 2-Methylacetoacetyl-CoA. Propanoyl-CoA + Acetyl-CoA <=> CoA + 2-Methylacetoacetyl-CoA (R00927, EC 2.3.1.16). Catalysed by acetyl-CoA acyltransferase: fadI, fadA.
  cis-beta-D-Glucosyl-2-hydroxycinnamate <=> cis-2-Hydroxycinnamate. cis-beta-D-Glucosyl-2-hydroxycinnamate + H2O <=> cis-2-Hydroxycinnamate + D-Glucose (R04998, EC 3.2.1.21). Catalysed by beta-glucosidase: bglX (ECOPMV1_02294).
  Acetaldehyde <=> Acetate. Acetaldehyde + NADP+ + H2O <=> Acetate + NADPH + H+ (R00711, EC 1.2.1.-). Catalysed by aldehyde dehydrogenase: aldB (ECOPMV1_03923).
  Malonyl-CoA <=> Dodecanoyl-[acyl-carrier protein]. Malonyl-CoA + Acetyl-CoA <=> Dodecanoyl-[acyl-carrier protein] (R11671). Catalysed by 3-oxoacyl-[acyl-carrier protein] reductase: fabG_1 (ECOPMV1_01172); enoyl-[acyl-carrier protein] reductase I: fabI (ECOPMV1_01487); [acyl-carrier-protein] S-malonyltransferase: fabD.
  L-Aspartate <=> Oxaloacetate. L-Aspartate + 2-Oxoglutarate <=> Oxaloacetate + L-Glutamate (R00355, EC 2.6.1.1). Catalysed by aspartate aminotransferase: aspC_1.
  Oxaloacetate <=> Phosphoenolpyruvate. ATP + Oxaloacetate <=> ADP + Phosphoenolpyruvate + CO2 (R00341, EC 4.1.1.49). Catalysed by phosphoenolpyruvate carboxykinase (ATP): pckA (ECOPMV1_03709).
  Phosphoenolpyruvate + Glycerone <=> Pyruvate + Glycerone phosphate (R01012, EC 2.7.1.121). Catalysed by phosphoenolpyruvate---glycerone phosphotransferase subunit DhaK: dhaK_1 (ECOPMV1_01329), dhaK_2 (ECOPMV1_04774).
  Pyruvate <=> Phosphoenolpyruvate. ATP + Pyruvate + H2O <=> AMP + Phosphoenolpyruvate + Orthophosphate (R00199, EC 2.7.9.2). Catalysed by pyruvate, water dikinase: ppsA (ECOPMV1_01801).
  Pyruvate <=> Phosphoenolpyruvate. ATP + Pyruvate <=> ADP + Phosphoenolpyruvate (R00200, EC 2.7.1.40). Catalysed by pyruvate kinase: pykF_1 (ECOPMV1_01772), pykA (ECOPMV1_01947).
  Pyruvate <=> Acetyl-CoA. Pyruvate + CoA + NAD+ <=> Acetyl-CoA + CO2 + NADH + H+ (R00209, EC 1.2.1.104). Catalysed by pyruvate dehydrogenase E1 component: aceE (ECOPMV1_00120); dihydrolipoyl dehydrogenase: lpdA_1, lpd; pyruvate dehydrogenase E2 component (dihydrolipoyllysine-residue acetyltransferase): aceF (ECOPMV1_00121).
  Pyruvate <=> Acetyl-CoA. 2 Reduced ferredoxin + Acetyl-CoA + CO2 + 2 H+ <=> 2 Oxidized ferredoxin + Pyruvate + CoA (R01196, EC 1.2.7.1). Catalysed by pyruvate-ferredoxin/flavodoxin oxidoreductase: porA (ECOPMV1_01547).
  4-Coumarate <=> 4-Hydroxystyrene. 4-Coumarate <=> 4-Hydroxystyrene + CO2 (R02952, EC 4.1.1.102). Catalysed by flavin prenyltransferase: pad1.
  Sinapyl alcohol <=> Syringyl lignin (R03919, EC 1.11.1.21). Catalysed by catalase-peroxidase: katG (ECOPMV1_04346).
  L-Tyrosine <=> 3-(4-Hydroxyphenyl)pyruvate. L-Tyrosine + 2-Oxoglutarate <=> 3-(4-Hydroxyphenyl)pyruvate + L-Glutamate (R00734, EC 2.6.1.1, 2.6.1.57, 2.6.1.9). Catalysed by aspartate aminotransferase: aspC_1; histidinol-phosphate aminotransferase: hisC; aromatic-amino-acid transaminase: tyrB.
  Coniferyl alcohol <=> Guaiacyl lignin (R02596, EC 1.11.1.21). Catalysed by catalase-peroxidase: katG.
  4-Coumaryl alcohol <=> p-Hydroxyphenyl lignin (R04007, EC 1.11.1.21). Catalysed by catalase-peroxidase: katG.
  Dimethylallyl diphosphate <=> tRNA containing 6-isopentenyladenosine. Dimethylallyl diphosphate + tRNA adenine <=> Diphosphate + tRNA containing 6-isopentenyladenosine (R01122, EC 2.5.1.75). Catalysed by tRNA dimethylallyltransferase: miaA (ECOPMV1_04635).
  Dimethylallyl diphosphate <=> 1-Hydroxy-2-methyl-2-butenyl 4-diphosphate. Dimethylallyl diphosphate + 2 Oxidized ferredoxin + H2O <=> 1-Hydroxy-2-methyl-2-butenyl 4-diphosphate + 2 Reduced ferredoxin + 2 H+ (R08210, EC 1.17.7.4). Catalysed by 4-hydroxy-3-methylbut-2-en-1-yl diphosphate reductase: ispH.
  Menaquinone <=> Menaquinol. Menaquinone + H+ + NADH <=> Menaquinol + NAD+ (R02964, EC 1.6.5.2). Catalysed by NAD(P)H dehydrogenase (quinone): wrbA_1 (ECOPMV1_01025), wrbA_2 (ECOPMV1_03000); NAD(P)H dehydrogenase (quinone): qorB (ECOPMV1_04683).
  Isochorismate <=> (2S,3S)-2,3-Dihydro-2,3-dihydroxybenzoate. Isochorismate + H2O <=> (2S,3S)-2,3-Dihydro-2,3-dihydroxybenzoate + Pyruvate (R03037, EC 3.3.2.1). Catalysed by bifunctional isochorismate lyase / aryl carrier protein: entB (ECOPMV1_00613).
  (2S,3S)-2,3-Dihydro-2,3-dihydroxybenzoate <=> 2,3-Dihydroxybenzoate. (2S,3S)-2,3-Dihydro-2,3-dihydroxybenzoate + NAD+ <=> 2,3-Dihydroxybenzoate + NADH + H+ (R01505, EC 1.3.1.28). Catalysed by 2,3-dihydro-2,3-dihydroxybenzoate dehydrogenase: entA (ECOPMV1_00614).
  2,3-Dihydroxybenzoate <=> Enterochelin. 6 ATP + 3 2,3-Dihydroxybenzoate + 3 L-Serine <=> Enterochelin + 6 AMP + 6 Diphosphate (R07644, EC 6.3.2.14). Catalysed by bifunctional isochorismate lyase / aryl carrier protein: entB; enterobactin synthetase component D / holo-[acyl-carrier protein] synthase: ECOPMV1_00600; 2,3-dihydroxybenzoate---[aryl-carrier protein] ligase: dhbE_1 (ECOPMV1_00612); L-serine---[L-seryl-carrier protein] ligase: entF (ECOPMV1_00604).
  Isochorismate <=> Salicylate. Isochorismate <=> Salicylate + Pyruvate (R06602, EC 4.2.99.21). Catalysed by salicylate synthetase: mbtI (ECOPMV1_02066).
  Phylloquinol <=> Phylloquinone. Phylloquinone + NADH + H+ <=> Phylloquinol + NAD+ (R03816, EC 1.6.5.2). Catalysed by NAD(P)H dehydrogenase (quinone): wrbA_1, wrbA_2; NAD(P)H dehydrogenase (quinone): qorB.
  L-Valine <=> 3-Methyl-2-oxobutanoic acid. L-Valine + Pyruvate <=> 3-Methyl-2-oxobutanoic acid + L-Alanine (R01215, EC 2.6.1.66). Catalysed by valine--pyruvate aminotransferase: aspC_2 (ECOPMV1_03910); alanine-synthesizing transaminase: ECOPMV1_02449.
  2-Oxoglutarate <=> Succinyl-CoA. 2-Oxoglutarate + CoA + NAD+ <=> Succinyl-CoA + CO2 + NADH + H+ (R08549, EC 1.2.1.105). Catalysed by 2-oxoglutarate dehydrogenase E1 component: sucA_1 (ECOPMV1_00729), sucA_2 (ECOPMV1_04497); dihydrolipoyl dehydrogenase: lpdA_1, lpd; 2-oxoglutarate dehydrogenase E2 component (dihydrolipoamide succinyltransferase): sucB_1 (ECOPMV1_00730), sucB_2 (ECOPMV1_04498).
  L-Glutamate <=> 2-Oxoglutarate. 2 L-Glutamate + NADP+ <=> L-Glutamine + 2-Oxoglutarate + NADPH + H+ (R00114, EC 1.4.1.13). Catalysed by glutamate synthase (NADPH) large chain: gltB (ECOPMV1_03524); glutamate synthase (NADPH) small chain: gltD_4 (ECOPMV1_03525).
  L-Glutamate <=> N-Acetyl-L-glutamate. Acetyl-CoA + L-Glutamate <=> CoA + N-Acetyl-L-glutamate (R00259, EC 2.3.1.1). Catalysed by amino-acid N-acetyltransferase: argA (ECOPMV1_03105).
  N-Acetyl-L-glutamate <=> N-Acetyl-L-glutamate 5-phosphate. ATP + N-Acetyl-L-glutamate <=> ADP + N-Acetyl-L-glutamate 5-phosphate (R02649, EC 2.7.2.8). Catalysed by acetylglutamate kinase: argB (ECOPMV1_04362).
  Uroporphyrinogen I <=> Coproporphyrinogen I. Uroporphyrinogen I <=> Coproporphyrinogen I + 4 CO2 (R04972, EC 4.1.1.37). Catalysed by uroporphyrinogen decarboxylase: hemE.
  Heme <=> Heme O. Heme + H2O + trans,trans-Farnesyl diphosphate <=> Heme O + Diphosphate (R07411, EC 2.5.1.141). Catalysed by heme o synthase: cyoE (ECOPMV1_00414).
  3-Phospho-D-glycerate <=> 3-Phospho-D-glyceroyl phosphate. ATP + 3-Phospho-D-glycerate <=> ADP + 3-Phospho-D-glyceroyl phosphate (R01512, EC 2.7.2.3). Catalysed by phosphoglycerate kinase: pgk (ECOPMV1_03195).
  3-Phospho-D-glycerate <=> 3-Phosphonooxypyruvate. 3-Phospho-D-glycerate + NAD+ <=> 3-Phosphonooxypyruvate + NADH + H+ (R01513, EC 1.1.1.95). Catalysed by D-3-phosphoglycerate dehydrogenase / 2-oxoglutarate reductase: serA_1 (ECOPMV1_03098), serA_2 (ECOPMV1_03185).
  L-Serine <=> Pyruvate. L-Serine <=> Pyruvate + Ammonia (R00220, EC 4.3.1.17, 4.3.1.19). Catalysed by L-serine dehydratase: sdaA (ECOPMV1_01906), sdaB (ECOPMV1_03054), tdcG (ECOPMV1_03426); threonine dehydratase: tdcB (ECOPMV1_03431), ilvA (ECOPMV1_04108).
  L-Serine <=> O-Phospho-L-serine. O-Phospho-L-serine + H2O <=> L-Serine + Orthophosphate (R00582, EC 3.1.3.3). Catalysed by phosphoserine phosphatase: serB (ECOPMV1_04848).
  O-Phospho-L-serine <=> 3-Phosphonooxypyruvate. O-Phospho-L-serine + 2-Oxoglutarate <=> 3-Phosphonooxypyruvate + L-Glutamate (R04173, EC 2.6.1.52). Catalysed by phosphoserine aminotransferase: serC (ECOPMV1_00944).
  L-Cystathionine <=> L-Homocysteine. L-Cystathionine + H2O <=> L-Homocysteine + Ammonia + Pyruvate (R01286, EC 4.4.1.13). Catalysed by cysteine-S-conjugate beta-lyase: metC (ECOPMV1_03310); cysteine-S-conjugate beta-lyase: patB (ECOPMV1_01057), malY_1 (ECOPMV1_01717), malY_3 (ECOPMV1_03101).
  L-Homocysteine <=> L-Methionine. 5-Methyltetrahydrofolate + L-Homocysteine <=> Tetrahydrofolate + L-Methionine (R00946, EC 2.1.1.13). Catalysed by 5-methyltetrahydrofolate--homocysteine methyltransferase: metH (ECOPMV1_04390).
  2-(2'-Methylthio)ethylmalic acid <=> 3-(2'-Methylthio)ethylmalic acid (R08620, EC 4.2.1.170). Catalysed by 3-isopropylmalate/(R)-2-methylmalate dehydratase large subunit: leuC.
  2-Oxo-5-methylthiopentanoic acid <=> Homomethionine. 2-Oxo-5-methylthiopentanoic acid + L-Amino acid <=> Homomethionine + 2-Oxo acid (R08622, EC 2.6.1.-). Catalysed by branched-chain amino acid aminotransferase: ilvE.
  L-Homocysteine <=> L-Methionine. 5-Methyltetrahydropteroyltri-L-glutamate + L-Homocysteine <=> Tetrahydropteroyltri-L-glutamate + L-Methionine (R04405, EC 2.1.1.14). Catalysed by 5-methyltetrahydropteroyltriglutamate--homocysteine methyltransferase: metE (ECOPMV1_04167).
  D-Glycerate <=> 2-Phospho-D-glycerate. D-Glycerate + ATP <=> 2-Phospho-D-glycerate + ADP (R08572, EC 2.7.1.165). Catalysed by glycerate 2-kinase: glxK_1 (ECOPMV1_00501), glxK_2 (ECOPMV1_03434).
  2-Phospho-D-glycerate <=> Phosphoenolpyruvate. 2-Phospho-D-glycerate <=> Phosphoenolpyruvate + H2O (R00658, EC 4.2.1.11). Catalysed by enolase 1/2/3: eno (ECOPMV1_03035).
  2-Phospho-D-glycerate <=> 3-Phospho-D-glycerate (R01518, EC 5.4.2.11, 5.4.2.12). Catalysed by 2,3-bisphosphoglycerate-dependent phosphoglycerate mutase: gpmA (ECOPMV1_00758); 2,3-bisphosphoglycerate-independent phosphoglycerate mutase: gpmI (ECOPMV1_03948); 2,3-bisphosphoglycerate-dependent phosphoglycerate mutase: cobC_2 (ECOPMV1_04857).
  Ammonia <=> Carbamoyl phosphate. ATP + Ammonia + HCO3- <=> ADP + Carbamoyl phosphate + H2O (R00150, EC 2.7.2.2). Catalysed by carbamate kinase: arcC2 (ECOPMV1_00325), arcC1_1 (ECOPMV1_00509), arcC1_2 (ECOPMV1_03146), arcC1_3 (ECOPMV1_04178), arcC1_4 (ECOPMV1_04719).
  Ammonia <=> L-Glutamine. L-Glutamine + H2O <=> L-Glutamate + Ammonia (R00256, EC 3.5.1.2, 6.3.5.5). Catalysed by glutaminase: glsA1 (ECOPMV1_00475), glsA (ECOPMV1_01651); carbamoyl-phosphate synthase large subunit: carB; carbamoyl-phosphate synthase small subunit: carA.
  L-Proline <=> (S)-1-Pyrroline-5-carboxylate. L-Proline + NAD+ <=> (S)-1-Pyrroline-5-carboxylate + NADH + H+ (R01248, EC 1.5.1.2). Catalysed by pyrroline-5-carboxylate reductase: proC (ECOPMV1_00373).
  L-Proline <=> (S)-1-Pyrroline-5-carboxylate. L-Proline + NADP+ <=> (S)-1-Pyrroline-5-carboxylate + NADPH + H+ (R01251, EC 1.5.1.2). Catalysed by pyrroline-5-carboxylate reductase: proC.
  L-Proline <=> (S)-1-Pyrroline-5-carboxylate. L-Proline + Quinone <=> (S)-1-Pyrroline-5-carboxylate + Hydroquinone (R01253, EC 1.5.5.2). Catalysed by RHH-type transcriptional regulator, proline utilization regulon repressor / proline dehydrogenase / delta 1-pyrroline-5-carboxylate dehydrogenase: putA (ECOPMV1_01036).
  ATP + Glycerol <=> ADP + sn-Glycerol 3-phosphate (R00847, EC 2.7.1.30). Catalysed by glycerol kinase: glpK (ECOPMV1_04325).
  Links Glycerol and Glycerone. Glycerol + NAD+ <=> Glycerone + NADH + H+ (R01034, EC 1.1.1.6). Catalysed by glycerol dehydrogenase: gldA_2 (ECOPMV1_04349), dhaD (ECOPMV1_04775).
  Phosphatidate <=> CDP-diacylglycerol. CDP-diacylglycerol + H2O <=> CMP + Phosphatidate (R01797, EC 3.6.1.26). Catalysed by CDP-diacylglycerol pyrophosphatase: cdh (ECOPMV1_04317).
  CDP-diacylglycerol <=> Phosphatidylserine. CDP-diacylglycerol + L-Serine <=> CMP + Phosphatidylserine (R01800, EC 2.7.8.8). Catalysed by CDP-diacylglycerol---serine O-phosphatidyltransferase: pssA (ECOPMV1_02767).
  Phosphatidylserine <=> Phosphatidylethanolamine. Phosphatidylserine <=> Phosphatidylethanolamine + CO2 (R02055, EC 4.1.1.65). Catalysed by phosphatidylserine decarboxylase: psd (ECOPMV1_04623).
  Phosphatidate <=> CDP-diacylglycerol. CTP + Phosphatidate <=> Diphosphate + CDP-diacylglycerol (R01799, EC 2.7.7.41). Catalysed by phosphatidate cytidylyltransferase: cdsA_1 (ECOPMV1_00181), cdsA_2 (ECOPMV1_01557).
  Phosphatidate <=> 1-Acyl-sn-glycerol 3-phosphate. Phosphatidate + CoA <=> 1-Acyl-sn-glycerol 3-phosphate + Acyl-CoA (R02241, EC 2.3.1.51). Catalysed by 1-acyl-sn-glycerol-3-phosphate acyltransferase: plsC (ECOPMV1_03326).
  1,2-Diacyl-sn-glycerol <=> Phosphatidate. ATP + 1,2-Diacyl-sn-glycerol <=> ADP + Phosphatidate (R02240, EC 2.7.1.107). Catalysed by diacylglycerol kinase (ATP): dgkA (ECOPMV1_04423).
  Phosphatidylcholine <=> (9Z,12Z,15Z)-Octadecatrienoic acid. Phosphatidylcholine + H2O <=> 1-Acyl-sn-glycero-3-phosphocholine + (9Z,12Z,15Z)-Octadecatrienoic acid (R07859, EC 3.1.1.4). Catalysed by phospholipase A1/A2: pldA (ECOPMV1_04159).
  Phosphatidylcholine <=> (9Z,12Z,15Z)-Octadecatrienoic acid. Phosphatidylcholine + H2O <=> 2-Acyl-sn-glycero-3-phosphocholine + (9Z,12Z,15Z)-Octadecatrienoic acid (R07860, EC 3.1.1.32). Catalysed by phospholipase A1/A2: pldA.
  ADP <=> ATP. ATP + NDP <=> ADP + Nucleoside triphosphate (R00331, EC 2.7.4.6). Catalysed by nucleoside-diphosphate kinase: ndk (ECOPMV1_02703).
  L-Glutamate 5-semialdehyde <=> L-Glutamyl 5-phosphate. L-Glutamate 5-semialdehyde + Orthophosphate + NADP+ <=> L-Glutamyl 5-phosphate + NADPH + H+ (R03313, EC 1.2.1.41). Catalysed by glutamate-5-semialdehyde dehydrogenase: proA (ECOPMV1_00274).
  N-Acetyl-L-glutamate 5-semialdehyde <=> N-Acetyl-L-glutamate 5-phosphate. N-Acetyl-L-glutamate 5-semialdehyde + Orthophosphate + NADP+ <=> N-Acetyl-L-glutamate 5-phosphate + NADPH + H+ (R03443, EC 1.2.1.38). Catalysed by N-acetyl-gamma-glutamyl-phosphate reductase: argC (ECOPMV1_04361).
  L-Ornithine <=> Putrescine. L-Ornithine <=> Putrescine + CO2 (R00670, EC 4.1.1.17). Catalysed by ornithine decarboxylase: speC_1 (ECOPMV1_00706), speC_2 (ECOPMV1_03238).
